Galactose metabolism - Calothrix sp. 336/3
KEGG pathway calh00052
Organism: Calothrix sp. 336/3 (Prokaryotes > Bacteria > Cyanobacteriota > Calothrix)
Genes are placed on KEGG's reference pathway by orthology. The organism may not use every step.
Class: Metabolism > Carbohydrate metabolism

UDP-Galf biosynthesis, UDP-Glc => UDP-Galf (module M01004, complete in this genome):
1) UDP-glucose <=> UDP-alpha-D-galactose (R00291, EC 5.1.3.2). Catalysed by UDP-glucose 4-epimerase: IJ00_06270, IJ00_17080.
2) UDP-alpha-D-galactose <=> UDP-alpha-D-galactofuranose (R00505, EC 5.4.99.9). Catalysed by UDP-galactopyranose mutase: IJ00_20335.

Further reactions:
D-Tagatose 6-phosphate <=> D-Tagatose 1,6-bisphosphate. D-Tagatose 6-phosphate + ATP <=> D-Tagatose 1,6-bisphosphate + ADP (R03236, EC 2.7.1.11). Catalysed by ATP-dependent phosphofructokinase / diphosphate-dependent phosphofructokinase: IJ00_03935.
alpha-D-Glucose <=> alpha-D-Glucose 6-phosphate. ATP + alpha-D-Glucose <=> ADP + alpha-D-Glucose 6-phosphate (R01786, EC 2.7.1.2). Catalysed by glucokinase: IJ00_14890; glucokinase: IJ00_06735, IJ00_11120.
Sucrose => D-Glucose + D-Fructose. Sucrose + H2O <=> D-Fructose + D-Glucose (R00801, EC 3.2.1.26). Catalysed by beta-fructofuranosidase: IJ00_05055.
Raffinose => Melibiose. Raffinose + H2O <=> Melibiose + D-Fructose (R02410, EC 3.2.1.26). Catalysed by beta-fructofuranosidase: IJ00_05055.
Stachyose => D-Gal alpha 1->6D-Gal alpha 1->6D-Glucose. Stachyose + H2O <=> D-Gal alpha 1->6D-Gal alpha 1->6D-Glucose + D-Fructose (R03635, EC 3.2.1.26). Catalysed by beta-fructofuranosidase: IJ00_05055.
D-Glucose 1-phosphate <=> UDP-glucose. UTP + D-Glucose 1-phosphate <=> Diphosphate + UDP-glucose (R00289, EC 2.7.7.9). Catalysed by UTP---glucose-1-phosphate uridylyltransferase: IJ00_22025.
D-Glucose 1-phosphate <=> alpha-D-Glucose 6-phosphate (R00959, EC 5.4.2.2). Catalysed by phosphoglucomutase: IJ00_23505.

Modules complete in this genome:
UDP-Galf biosynthesis, UDP-Glc => UDP-Galf (M01004)
